Glycerophospholipid metabolism in Streptococcus agalactiae GB00206
Subsystem of AGORA2 Streptococcus agalactiae GB00206, a genome-scale metabolic model of Streptococcus agalactiae GB00206, version 2.01. It holds 131 reactions and 42 genes.

1. 14-methyl-hexa-decanoyl-ACP[acyl-carrier-protein] transferase, EC 2.3.1.180
   14-methyl-hexa-decanoyl-ACP + CoA <=> acyl carrier protein + fa12coa,Anteiso-C17:0 CoA Anteisoheptadecanoyl-CoA  (cytosol)
   Genes: SAG0316_RS118190 or WP_001045399.1

2. 2-methylbutanoyl-CoA[acyl-carrier-protein] transferase, EC 2.3.1.180
   2-methylbutanoyl-CoA(4-) + acyl carrier protein <=> 2-methylbutanoyl-ACP,2-methylbutyryl-ACP + CoA  (cytosol)
   Genes: WP_001045399.1 or SAG0316_RS118190

3. 12-methyl-tetra-decanoyl-ACP[acyl-carrier-protein] transferase, EC 2.3.1.180
   12-methyl-tetra-decanoyl-ACP + CoA <=> acyl carrier protein + fa4coa,Anteiso-C15:0 CoA Anteisopentadecanoyl-CoA  (cytosol)
   Genes: SAG0316_RS118190 or WP_001045399.1

4. 2-methylpropionyl-CoA[acyl-carrier-protein] transferase, EC 2.3.1.180
   acyl carrier protein + isobutyryl-CoA(4-) <=> 2-methylpropionyl-ACP,isobutyryl-ACP + CoA  (cytosol)
   Genes: SAG0316_RS118190 or WP_001045399.1

5. 14-methyl-pentadecanoyl-ACP[acyl-carrier-protein] transferase, EC 2.3.1.180
   14-methyl-pentadecanoyl-ACP + CoA <=> acyl carrier protein + fa6coa,Iso-C16:0 CoA Isohexadecanoyl-CoA  (cytosol)
   Genes: WP_001045399.1 or SAG0316_RS118190

6. 15-methyl-hexa-decanoyl-ACP[acyl-carrier-protein] transferase, EC 2.3.1.180
   15-methyl-hexa-decanoyl-ACP + CoA <=> acyl carrier protein + fa11coa, Iso-C17:0 CoA Isoheptadecanoyl-CoA  (cytosol)
   Genes: WP_001045399.1 or SAG0316_RS118190

7. 13-methyl-tetra-decanoyl-ACP[acyl-carrier-protein] transferase, EC 2.3.1.180
   13-methyl-tetra-decanoyl-ACP + CoA <=> acyl carrier protein + fa3coa,Iso-C15:0 CoA Isopentadecanoyl-CoA  (cytosol)
   Genes: WP_001045399.1 or SAG0316_RS118190

8. 12-methyl-tridecanoyl-ACP[acyl-carrier-protein] transferase, EC 2.3.1.180
   12-methyl-tridecanoyl-ACP + CoA <=> acyl carrier protein + fa1coa,Iso-C14:0 CoA Isotetradecanoyl-CoA  (cytosol)
   Genes: SAG0316_RS118190 or WP_001045399.1

9. 3-methylbutanoyl-CoA[acyl-carrier-protein] transferase, EC 2.3.1.180
   acyl carrier protein + Isovaleryl-CoA <=> 3-methylbutanoyl-ACP,isovaleryl-ACP + CoA  (cytosol)
   Genes: WP_001045399.1 or SAG0316_RS118190

10. hexadecanoyl-ACP[acyl-carrier-protein] transferase, EC 2.3.1.180
   CoA + Palmitoyl-ACP (n-C16:0ACP) <=> acyl carrier protein + Palmitoyl-CoA (n-C16:0CoA)  (cytosol)
   Genes: WP_001045399.1 or SAG0316_RS118190

11. stearyl-ACP[acyl-carrier-protein] transferase, EC 2.3.1.180
   CoA + Octadecanoyl-ACP (n-C18:0ACP) <=> acyl carrier protein + Stearoyl-CoA (n-C18:0CoA)  (cytosol)
   Genes: SAG0316_RS118190 or WP_001045399.1

12. tetradecanoyl-ACP[acyl-carrier-protein] transferase, EC 2.3.1.180
   CoA + Myristoyl-ACP (n-C14:0ACP) <=> acyl carrier protein + Tetradecanoyl-CoA (n-C14:0CoA)  (cytosol)
   Genes: WP_001045399.1 or SAG0316_RS118190

13. myristoyl-1-acylglycerol-3-phosphate O-acyltransferase, EC 2.3.1.51
   1-tetradecanoyl-sn-glycerol 3-phosphate + Tetradecanoyl-CoA (n-C14:0CoA) => CoA + 1,2-ditetradecanoyl-sn-glycerol 3-phosphate  (cytosol)
   Genes: SAG0316_RS119595

14. CDP-diacylglycerol synthetase (n-C14:0), EC 2.7.7.41
   CTP + H+ + 1,2-ditetradecanoyl-sn-glycerol 3-phosphate => CDP-1,2-ditetradecanoylglycerol + Diphosphate  (cytosol)
   Genes: QOR44_RS09075 or SAG0316_RS114480

15. Phosphatidylglycerol synthase (n-C14:0), EC 2.7.8.5
   CDP-1,2-ditetradecanoylglycerol + Glycerol 3-phosphate => CMP + H+ + Phosphatidylglycerophosphate (ditetradecanoyl, n-C14:0)  (cytosol)
   Genes: SAG0316_RS116605 or WP_000976003.1

16. phosphatidylglycerol phosphate phosphatase (n-C14:0), EC 3.1.3.27
   H2O + Phosphatidylglycerophosphate (ditetradecanoyl, n-C14:0) => Phosphatidylglycerol (ditetradecanoyl, n-C14:0) + phosphate  (cytosol)
   Genes: SAG0316_RS117485

17. myristoyl-cardiolipin synthase, EC 2.7.8.-
   2 Phosphatidylglycerol (ditetradecanoyl, n-C14:0) <=> cardiolipin (tetratetradecanoyl, n-C14:0) + Glycerol  (cytosol)
   Genes: SAG0316_RS120585

18. palmitoyl-cardiolipin synthase, EC 2.7.8.-
   2 Phosphatidylglycerol (dihexadecanoyl, n-C16:0) <=> cardiolipin (tetrahexadecanoyl, n-C16:0) + Glycerol  (cytosol)
   Genes: SAG0316_RS120585

19. stearoyl-cardiolipin synthase, EC 2.7.8.-
   2 Phosphatidylglycerol (dioctadecanoyl, n-C18:0) <=> cardiolipin (tetraoctadecanoyl, n-C18:0) + Glycerol  (cytosol)
   Genes: SAG0316_RS120585

20. anteisopentadecanoyl-cardiolipin synthase, EC 2.7.8.-
   2 Phosphatidylglycerol (12-methyl-tetradecanoyl, anteiso-C15) <=> cardiolipin (12-methyl-tetradecanoyl, anteiso-C15) + Glycerol  (cytosol)
   Genes: SAG0316_RS120585

21. anteisoheptadecanoyl-cardiolipin synthase, EC 2.7.8.-
   2 Phosphatidylglycerol (14-methyl-hexadecanoyl, anteiso-C17) <=> cardiolipin (14-methyl-hexadecanoyl, anteiso-C17) + Glycerol  (cytosol)
   Genes: SAG0316_RS120585

22. isotetradecanoyl-cardiolipin synthase, EC 2.7.8.-
   2 Phosphatidylglycerol (12-methyltridecanoyl, iso-C14) <=> cardiolipin (12-methyl-tridecanoyl, iso-C14) + Glycerol  (cytosol)
   Genes: SAG0316_RS120585

23. isopentadecanoyl-cardiolipin synthase, EC 2.7.8.-
   2 Phosphatidylglycerol (13-methyltetradecanoyl, iso-C15) <=> cardiolipin (13-methyl-tetradecanoyl, iso-C15) + Glycerol  (cytosol)
   Genes: SAG0316_RS120585

24. isohexadecanoyl-cardiolipin synthase, EC 2.7.8.-
   2 Phosphatidylglycerol (14-methylpentadecanoyl, iso-C16) <=> cardiolipin (14-methyl-pentadecanoyl, iso-C16) + Glycerol  (cytosol)
   Genes: SAG0316_RS120585

25. isoheptadecanoyl-cardiolipin synthase, EC 2.7.8.-
   2 Phosphatidylglycerol (15-methyl-hexadecanoyl, iso-C17) <=> cardiolipin (15-methyl-hexadecanoyl, iso-C17) + Glycerol  (cytosol)
   Genes: SAG0316_RS120585

26. Glycerol dehydrogenase, EC 1.1.1.6
   Glycerol + NAD+ => glycerone + H+ + NADH  (cytosol)
   Genes: (QOR44_RS09470 or SAG0316_RS121845 or QOR44_RS01865 or SAG0316_RS114040) or (QOR44_RS01865 or SAG0316_RS114040 or QOR44_RS09470 or SAG0316_RS121845)

27. Glycerol Kinase, EC 2.7.1.30
   ATP + Glycerol => ADP + Glycerol 3-phosphate + H+  (cytosol)
   Genes: glpK or SAG0316_RS121560

28. glycerol-3-phosphate acyltransferase (C12:0), EC 2.3.1.15
   Dodecanoyl-ACP (n-C12:0ACP) + Glycerol 3-phosphate => 1-acyl-sn-glycerol 3-phosphate(2-) + acyl carrier protein  (cytosol)
   Genes: WP_001901750.1 or (SAG0316_RS113090 and SAG0316_RS118585)

29. 1-tetradecanoyl-sn-glycerol 3-phosphate O-acyltransferase (n-C12:0), EC 2.3.1.51
   1-acyl-sn-glycerol 3-phosphate(2-) + Dodecanoyl-ACP (n-C12:0ACP) => acyl carrier protein + 1,2-didodecanoyl-sn-glycerol 3-phosphate  (cytosol)
   Genes: SAG0316_RS119595

30. CDP-diacylglycerol synthetase (n-C12:0), EC 2.7.7.41
   CTP + H+ + 1,2-didodecanoyl-sn-glycerol 3-phosphate => CDP-1,2-didodecanoylglycerol + Diphosphate  (cytosol)
   Genes: QOR44_RS09075 or SAG0316_RS114480

31. Phosphatidylglycerol synthase (n-C12:0), EC 2.7.8.5
   CDP-1,2-didodecanoylglycerol + Glycerol 3-phosphate => CMP + H+ + Phosphatidylglycerophosphate (didodecanoyl, n-C12:0)  (cytosol)
   Genes: SAG0316_RS116605 or WP_000976003.1

32. phosphatidylglycerol phosphate phosphatase (n-C14:0), EC 3.1.3.27
   H2O + Phosphatidylglycerophosphate (didodecanoyl, n-C12:0) => Phosphatidylglycerol (didodecanoyl, n-C12:0) + phosphate  (cytosol)
   Genes: SAG0316_RS117485

33. glycerol-3-phosphate acyltransferase (C14:0), EC 2.3.1.15
   Glycerol 3-phosphate + Myristoyl-ACP (n-C14:0ACP) => 1-tetradecanoyl-sn-glycerol 3-phosphate + acyl carrier protein  (cytosol)
   Genes: WP_001901750.1 or (SAG0316_RS113090 and SAG0316_RS118585)

34. 1-tetradecanoyl-sn-glycerol 3-phosphate O-acyltransferase (n-C14:0), EC 2.3.1.51
   1-tetradecanoyl-sn-glycerol 3-phosphate + Myristoyl-ACP (n-C14:0ACP) => acyl carrier protein + 1,2-ditetradecanoyl-sn-glycerol 3-phosphate  (cytosol)
   Genes: SAG0316_RS119595

35. glycerol-3-phosphate acyltransferase (C14:1), EC 2.3.1.15
   Glycerol 3-phosphate + cis-tetradec-7-enoyl-[acyl-carrier protein] (n-C14:1) => 1-tetradec-7-enoyl-sn-glycerol 3-phosphate + acyl carrier protein  (cytosol)
   Genes: WP_001901750.1 or (SAG0316_RS118585 and SAG0316_RS113090)

36. 1-tetradec-7-enoyl-sn-glycerol 3-phosphate O-acyltransferase (n-C14:1), EC 2.3.1.51
   1-tetradec-7-enoyl-sn-glycerol 3-phosphate + cis-tetradec-7-enoyl-[acyl-carrier protein] (n-C14:1) => acyl carrier protein + 1,2-ditetradec-7-enoyl-sn-glycerol 3-phosphate  (cytosol)
   Genes: SAG0316_RS119595

37. CDP-diacylglycerol synthetase (n-C14:1), EC 2.7.7.41
   CTP + H+ + 1,2-ditetradec-7-enoyl-sn-glycerol 3-phosphate => CDP-1,2-ditetradec-7-enoylglycerol + Diphosphate  (cytosol)
   Genes: SAG0316_RS114480 or QOR44_RS09075

38. Phosphatidylglycerol synthase (n-C14:1), EC 2.7.8.5
   CDP-1,2-ditetradec-7-enoylglycerol + Glycerol 3-phosphate => CMP + H+ + Phosphatidylglycerophosphate (ditetradec-7-enoyl, n-C14:1)  (cytosol)
   Genes: SAG0316_RS116605 or WP_000976003.1

39. phosphatidylglycerol phosphate phosphatase (n-C14:1), EC 3.1.3.27
   H2O + Phosphatidylglycerophosphate (ditetradec-7-enoyl, n-C14:1) => Phosphatidylglycerol (ditetradec-7-enoyl, n-C14:1) + phosphate  (cytosol)
   Genes: SAG0316_RS117485

40. glycerol-3-phosphate acyltransferase (C16:0), EC 2.3.1.15
   Glycerol 3-phosphate + Palmitoyl-ACP (n-C16:0ACP) => 1-hexadecanoyl-sn-glycerol 3-phosphate + acyl carrier protein  (cytosol)
   Genes: WP_001901750.1 or (SAG0316_RS113090 and SAG0316_RS118585)

41. palmitoyl-1-acylglycerol-3-phosphate O-acyltransferase, EC 2.3.1.51
   1-hexadecanoyl-sn-glycerol 3-phosphate + Palmitoyl-CoA (n-C16:0CoA) => CoA + 1,2-dihexadecanoyl-sn-glycerol 3-phosphate  (cytosol)
   Genes: SAG0316_RS119595

42. CDP-diacylglycerol synthetase (n-C16:0), EC 2.7.7.41
   CTP + H+ + 1,2-dihexadecanoyl-sn-glycerol 3-phosphate => CDP-1,2-dihexadecanoylglycerol + Diphosphate  (cytosol)
   Genes: QOR44_RS09075 or SAG0316_RS114480

43. Phosphatidylglycerol synthase (n-C16:0), EC 2.7.8.5
   CDP-1,2-dihexadecanoylglycerol + Glycerol 3-phosphate => CMP + H+ + Phosphatidylglycerophosphate (dihexadecanoyl, n-C16:0)  (cytosol)
   Genes: SAG0316_RS116605 or WP_000976003.1

44. phosphatidylglycerol phosphate phosphatase (n-C16:0), EC 3.1.3.27
   H2O + Phosphatidylglycerophosphate (dihexadecanoyl, n-C16:0) => Phosphatidylglycerol (dihexadecanoyl, n-C16:0) + phosphate  (cytosol)
   Genes: SAG0316_RS117485

45. 1-hexadecanoyl-sn-glycerol 3-phosphate O-acyltransferase (n-C16:0), EC 2.3.1.51
   1-hexadecanoyl-sn-glycerol 3-phosphate + Palmitoyl-ACP (n-C16:0ACP) => acyl carrier protein + 1,2-dihexadecanoyl-sn-glycerol 3-phosphate  (cytosol)
   Genes: SAG0316_RS119595

46. glycerol-3-phosphate acyltransferase (C16:1), EC 2.3.1.15
   Glycerol 3-phosphate + cis-hexadec-9-enoyl-[acyl-carrier protein] (n-C16:1) => 1-hexadec-9-enoyl-sn-glycerol 3-phosphate + acyl carrier protein  (cytosol)
   Genes: WP_001901750.1 or (SAG0316_RS113090 and SAG0316_RS118585)

47. 1-hexadec-7-enoyl-sn-glycerol 3-phosphate O-acyltransferase (n-C16:1), EC 2.3.1.51
   1-hexadec-9-enoyl-sn-glycerol 3-phosphate + cis-hexadec-9-enoyl-[acyl-carrier protein] (n-C16:1) => acyl carrier protein + 1,2-dihexadec-9-enoyl-sn-glycerol 3-phosphate  (cytosol)
   Genes: SAG0316_RS119595

48. CDP-diacylglycerol synthetase (n-C16:1), EC 2.7.7.41
   CTP + H+ + 1,2-dihexadec-9-enoyl-sn-glycerol 3-phosphate => CDP-1,2-dihexadec-9-enoylglycerol + Diphosphate  (cytosol)
   Genes: QOR44_RS09075 or SAG0316_RS114480

49. Phosphatidylglycerol synthase (n-C16:1), EC 2.7.8.5
   CDP-1,2-dihexadec-9-enoylglycerol + Glycerol 3-phosphate => CMP + H+ + Phosphatidylglycerophosphate (dihexadec-9-enoyl, n-C16:1)  (cytosol)
   Genes: SAG0316_RS116605 or WP_000976003.1

50. phosphatidylglycerol phosphate phosphatase (n-C16:1), EC 3.1.3.27
   H2O + Phosphatidylglycerophosphate (dihexadec-9-enoyl, n-C16:1) => Phosphatidylglycerol (dihexadec-9-enoyl, n-C16:1) + phosphate  (cytosol)
   Genes: SAG0316_RS117485

51. glycerol-3-phosphate acyltransferase (C18:0), EC 2.3.1.15
   Glycerol 3-phosphate + Octadecanoyl-ACP (n-C18:0ACP) => 1-octadecanoyl-sn-glycerol 3-phosphate + acyl carrier protein  (cytosol)
   Genes: WP_001901750.1 or (SAG0316_RS118585 and SAG0316_RS113090)

52. stearoyl-1-acylglycerol-3-phosphate O-acyltransferase, EC 2.3.1.51
   1-octadecanoyl-sn-glycerol 3-phosphate + Stearoyl-CoA (n-C18:0CoA) => CoA + 1,2-dioctadecanoyl-sn-glycerol 3-phosphate  (cytosol)
   Genes: SAG0316_RS119595

53. CDP-diacylglycerol synthetase (n-C18:0), EC 2.7.7.41
   CTP + H+ + 1,2-dioctadecanoyl-sn-glycerol 3-phosphate => CDP-1,2-dioctadecanoylglycerol + Diphosphate  (cytosol)
   Genes: QOR44_RS09075 or SAG0316_RS114480

54. Phosphatidylglycerol synthase (n-C18:0), EC 2.7.8.5
   CDP-1,2-dioctadecanoylglycerol + Glycerol 3-phosphate => CMP + H+ + Phosphatidylglycerophosphate (dioctadecanoyl, n-C18:0)  (cytosol)
   Genes: SAG0316_RS116605 or WP_000976003.1

55. phosphatidylglycerol phosphate phosphatase (n-C18:0), EC 3.1.3.27
   H2O + Phosphatidylglycerophosphate (dioctadecanoyl, n-C18:0) => Phosphatidylglycerol (dioctadecanoyl, n-C18:0) + phosphate  (cytosol)
   Genes: SAG0316_RS117485

56. Phosphatidylserine syntase (n-C18:0), EC 2.7.8.8
   CDP-1,2-dioctadecanoylglycerol + L-serine => CMP + H+ + phosphatidylserine (dioctadecanoyl, n-C18:0)  (cytosol)

57. Phosphatidylserine decarboxylase (n-C18:0), EC 4.1.1.65
   H+ + phosphatidylserine (dioctadecanoyl, n-C18:0) => CO2 + phosphatidylethanolamine (dioctadecanoyl, n-C18:0)  (cytosol)

58. Phosphatidate phosphatase (n-C18:0), EC 3.1.3.4
   H2O + 1,2-dioctadecanoyl-sn-glycerol 3-phosphate => 1,2-Diacyl-sn-glycerol (dioctadecanoyl, n-C18:0) + phosphate  (cytosol)

59. diacylglycerol kinase (n-C18:0), EC 2.7.1.107
   1,2-Diacyl-sn-glycerol (dioctadecanoyl, n-C18:0) + ATP => ADP + H+ + 1,2-dioctadecanoyl-sn-glycerol 3-phosphate  (cytosol)
   Genes: WP_000833757.1 or WP_000177413.1 or SAG0316_RS112285 or WP_000744293.1

60. 1-octadecanoyl-sn-glycerol 3-phosphate O-acyltransferase (n-C18:0), EC 2.3.1.51
   1-octadecanoyl-sn-glycerol 3-phosphate + Octadecanoyl-ACP (n-C18:0ACP) => acyl carrier protein + 1,2-dioctadecanoyl-sn-glycerol 3-phosphate  (cytosol)
   Genes: SAG0316_RS119595

61. glycerol-3-phosphate acyltransferase (C18:1), EC 2.3.1.15
   Glycerol 3-phosphate + cis-octadec-11-enoyl-[acyl-carrier protein] (n-C18:1) => 1-octadec-11-enoyl-sn-glycerol 3-phosphate + acyl carrier protein  (cytosol)
   Genes: WP_001901750.1 or (SAG0316_RS113090 and SAG0316_RS118585)

62. 1-octadec-7-enoyl-sn-glycerol 3-phosphate O-acyltransferase (n-C18:1), EC 2.3.1.51
   1-octadec-11-enoyl-sn-glycerol 3-phosphate + cis-octadec-11-enoyl-[acyl-carrier protein] (n-C18:1) => acyl carrier protein + 1,2-dioctadec-11-enoyl-sn-glycerol 3-phosphate  (cytosol)
   Genes: SAG0316_RS119595

63. CDP-diacylglycerol synthetase (n-C18:1), EC 2.7.7.41
   CTP + H+ + 1,2-dioctadec-11-enoyl-sn-glycerol 3-phosphate => CDP-1,2-dioctadec-11-enoylglycerol + Diphosphate  (cytosol)
   Genes: SAG0316_RS114480 or QOR44_RS09075

64. Phosphatidylglycerol synthase (n-C18:1), EC 2.7.8.5
   CDP-1,2-dioctadec-11-enoylglycerol + Glycerol 3-phosphate => CMP + H+ + Phosphatidylglycerophosphate (dioctadec-11-enoyl, n-C18:1)  (cytosol)
   Genes: WP_000976003.1 or SAG0316_RS116605

65. phosphatidylglycerol phosphate phosphatase (n-C18:1), EC 3.1.3.27
   H2O + Phosphatidylglycerophosphate (dioctadec-11-enoyl, n-C18:1) => Phosphatidylglycerol (dioctadec-11-enoyl, n-C18:1) + phosphate  (cytosol)
   Genes: SAG0316_RS117485

66. anteisopentadecanoyl-glycerol-3-phosphate O-acyltransferase, EC 2.3.1.15
   fa4coa,Anteiso-C15:0 CoA Anteisopentadecanoyl-CoA + Glycerol 3-phosphate + H+ => 1-anteisopentadecanoyl-sn-glycerol 3-phosphate (12-methyl-tetradecanoyl, anteiso-C15) + CoA  (cytosol)
   Genes: WP_001901750.1 or (SAG0316_RS113090 and SAG0316_RS118585)

67. anteisopentadecanoyl-1-acylglycerol-3-phosphate O-acyltransferase, EC 2.3.1.51
   1-anteisopentadecanoyl-sn-glycerol 3-phosphate (12-methyl-tetradecanoyl, anteiso-C15) + fa4coa,Anteiso-C15:0 CoA Anteisopentadecanoyl-CoA => CoA + H+ + 1,2-dianteisopentadecanoyl-sn-glycerol 3-phosphate (12-methyl-tetradecanoyl, anteiso-C15)  (cytosol)
   Genes: SAG0316_RS119595

68. anteisopentadecanoyl-phosphatidate cytidylyltransferase, EC 2.7.7.41
   CTP + H+ + 1,2-dianteisopentadecanoyl-sn-glycerol 3-phosphate (12-methyl-tetradecanoyl, anteiso-C15) => CDP-1,2-dianteisopentadecanoylglycerol (12-methyl-tetradecanoyl, anteiso-C15) + Diphosphate  (cytosol)
   Genes: QOR44_RS09075 or SAG0316_RS114480

69. anteisopentadecanoyl-CDPdiacylglycerolsn-glycerol-3-phosphate 3-phosphatidyltransferase, EC 2.7.8.5
   CDP-1,2-dianteisopentadecanoylglycerol (12-methyl-tetradecanoyl, anteiso-C15) + Glycerol 3-phosphate => CMP + H+ + Phosphatidylglycerophosphate (12-methyl-tetradecanoyl, anteiso-C15)  (cytosol)
   Genes: SAG0316_RS116605 or WP_000976003.1

70. anteisopentadecanoyl-Phosphatidylglycerophosphate phosphohydrolase, EC 3.1.3.27
   H2O + Phosphatidylglycerophosphate (12-methyl-tetradecanoyl, anteiso-C15) => Phosphatidylglycerol (12-methyl-tetradecanoyl, anteiso-C15) + phosphate  (cytosol)
   Genes: SAG0316_RS117485

71. anteisoheptadecanoyl-glycerol-3-phosphate O-acyltransferase, EC 2.3.1.15
   fa12coa,Anteiso-C17:0 CoA Anteisoheptadecanoyl-CoA + Glycerol 3-phosphate => 1-anteisoheptadecanoyl-sn-glycerol 3-phosphate (14-methyl-hexadecanoyl, anteiso-C17) + CoA  (cytosol)
   Genes: WP_001901750.1 or (SAG0316_RS118585 and SAG0316_RS113090)

72. anteisoheptadecanoyl-1-acylglycerol-3-phosphate O-acyltransferase, EC 2.3.1.51
   1-anteisoheptadecanoyl-sn-glycerol 3-phosphate (14-methyl-hexadecanoyl, anteiso-C17) + fa12coa,Anteiso-C17:0 CoA Anteisoheptadecanoyl-CoA => CoA + 1,2-dianteisoheptadecanoyl-sn-glycerol 3-phosphate (14-methyl-hexadecanoyl, anteiso-C17)  (cytosol)
   Genes: SAG0316_RS119595

73. anteisoheptadecanoyl-phosphatidate cytidylyltransferase, EC 2.7.7.41
   CTP + H+ + 1,2-dianteisoheptadecanoyl-sn-glycerol 3-phosphate (14-methyl-hexadecanoyl, anteiso-C17) => CDP-1,2-dianteisoheptadecanoylglycerol (14-methyl-hexadecanoyl, anteiso-C17) + Diphosphate  (cytosol)
   Genes: QOR44_RS09075 or SAG0316_RS114480

74. anteisoheptadecanoyl-CDPdiacylglycerolsn-glycerol-3-phosphate 3-phosphatidyltransferase, EC 2.7.8.5
   CDP-1,2-dianteisoheptadecanoylglycerol (14-methyl-hexadecanoyl, anteiso-C17) + Glycerol 3-phosphate => CMP + H+ + Phosphatidylglycerophosphate (14-methyl-hexadecanoyl, anteiso-C17)  (cytosol)
   Genes: SAG0316_RS116605 or WP_000976003.1

75. anteisoheptadecanoyl-Phosphatidylglycerophosphate phosphohydrolase, EC 3.1.3.27
   H2O + Phosphatidylglycerophosphate (14-methyl-hexadecanoyl, anteiso-C17) => Phosphatidylglycerol (14-methyl-hexadecanoyl, anteiso-C17) + phosphate  (cytosol)
   Genes: SAG0316_RS117485

76. anteisoheptadecanoyl-CDPdiacylglycerol-serine O-phosphatidyltransferase, EC 2.7.8.8
   CDP-1,2-dianteisoheptadecanoylglycerol (14-methyl-hexadecanoyl, anteiso-C17) + L-serine => CMP + H+ + Phosphatidylserine (14-methyl-hexadecanoyl, anteiso-C17)  (cytosol)

77. anteisoheptadecanoyl-phosphatidylserine decarboxylase, EC 4.1.1.65
   H+ + Phosphatidylserine (14-methyl-hexadecanoyl, anteiso-C17) => CO2 + Phosphatidylethanolamine (14-methyl-hexadecanoyl, anteiso-C17)  (cytosol)

78. anteisoheptadecanoyl-phosphatidic acid phosphatase, EC 3.1.3.4
   H2O + 1,2-dianteisoheptadecanoyl-sn-glycerol 3-phosphate (14-methyl-hexadecanoyl, anteiso-C17) => 1,2-Dianteisoheptadecanoyl-sn-glycerol + phosphate  (cytosol)

79. anteisoheptadecanoyl-UDP-glucosyltransferase (monoglucosyl)
   1,2-Dianteisoheptadecanoyl-sn-glycerol + UDPglucose <=> H+ + Monoglucosyl-1,2 dianteisoheptadecanoylglycerol + UDP  (cytosol)

80. anteisoheptadecanoyl-UDP-glucosyltransferase (diglucosyl)
   Monoglucosyl-1,2 dianteisoheptadecanoylglycerol + UDPglucose <=> Diglucosyl-1,2 dianteisoheptadecanoylglycerol + H+ + UDP  (cytosol)

81. anteisoheptadecanoyl-Diacylglycerol kinase, EC 2.7.1.107
   1,2-Dianteisoheptadecanoyl-sn-glycerol + ATP => ADP + H+ + 1,2-dianteisoheptadecanoyl-sn-glycerol 3-phosphate (14-methyl-hexadecanoyl, anteiso-C17)  (cytosol)
   Genes: WP_000744293.1 or SAG0316_RS112285 or WP_000177413.1 or WP_000833757.1

82. isotetradecanoyl-glycerol-3-phosphate O-acyltransferase, EC 2.3.1.15
   Glycerol 3-phosphate + H+ + fa1coa,Iso-C14:0 CoA Isotetradecanoyl-CoA => 1-isotetradecanoyl-sn-glycerol 3-phosphate (12-methyl-tridecanoyl, iso-C14) + CoA  (cytosol)
   Genes: WP_001901750.1 or (SAG0316_RS113090 and SAG0316_RS118585)

83. isotetradecanoyl-1-acylglycerol-3-phosphate O-acyltransferase, EC 2.3.1.51
   1-isotetradecanoyl-sn-glycerol 3-phosphate (12-methyl-tridecanoyl, iso-C14) + fa1coa,Iso-C14:0 CoA Isotetradecanoyl-CoA => CoA + H+ + 1,2-diisotetradecanoyl-sn-glycerol 3-phosphate (12-methyl-tridecanoyl, iso-C14)  (cytosol)
   Genes: SAG0316_RS119595

84. isotetradecanoyl-phosphatidate cytidylyltransferase, EC 2.7.7.41
   CTP + H+ + 1,2-diisotetradecanoyl-sn-glycerol 3-phosphate (12-methyl-tridecanoyl, iso-C14) => CDP-1,2-diisotetradecanoylglycerol (12-methyl-tridecanoyl, iso-C14) + Diphosphate  (cytosol)
   Genes: QOR44_RS09075 or SAG0316_RS114480

85. isotetradecanoyl-CDPdiacylglycerolsn-glycerol-3-phosphate 3-phosphatidyltransferase, EC 2.7.8.5
   CDP-1,2-diisotetradecanoylglycerol (12-methyl-tridecanoyl, iso-C14) + Glycerol 3-phosphate => CMP + H+ + Phosphatidylglycerophosphate (12-methyltridecanoyl, iso-C14)  (cytosol)
   Genes: SAG0316_RS116605 or WP_000976003.1

86. isotetradecanoyl-Phosphatidylglycerophosphate phosphohydrolase, EC 3.1.3.27
   H2O + Phosphatidylglycerophosphate (12-methyltridecanoyl, iso-C14) => Phosphatidylglycerol (12-methyltridecanoyl, iso-C14) + phosphate  (cytosol)
   Genes: SAG0316_RS117485

87. isopentadecanoyl-glycerol-3-phosphate O-acyltransferase, EC 2.3.1.15
   Glycerol 3-phosphate + H+ + fa3coa,Iso-C15:0 CoA Isopentadecanoyl-CoA => 1-isopentadecanoyl-sn-glycerol 3-phosphate (13-methyl-tetradecanoyl, iso-C15) + CoA  (cytosol)
   Genes: WP_001901750.1 or (SAG0316_RS113090 and SAG0316_RS118585)

88. isopentadecanoyl-1-acylglycerol-3-phosphate O-acyltransferase, EC 2.3.1.51
   1-isopentadecanoyl-sn-glycerol 3-phosphate (13-methyl-tetradecanoyl, iso-C15) + fa3coa,Iso-C15:0 CoA Isopentadecanoyl-CoA => CoA + H+ + 1,2-diisopentadecanoyl-sn-glycerol 3-phosphate (13-methyl-tetradecanoyl, iso-C15)  (cytosol)
   Genes: SAG0316_RS119595

89. isopentadecanoyl-phosphatidate cytidylyltransferase, EC 2.7.7.41
   CTP + H+ + 1,2-diisopentadecanoyl-sn-glycerol 3-phosphate (13-methyl-tetradecanoyl, iso-C15) => CDP-1,2-diisopentadecanoylglycerol (13-methyl-tetradecanoyl, iso-C15) + Diphosphate  (cytosol)
   Genes: QOR44_RS09075 or SAG0316_RS114480

90. isopentadecanoyl-CDPdiacylglycerolsn-glycerol-3-phosphate 3-phosphatidyltransferase, EC 2.7.8.5
   CDP-1,2-diisopentadecanoylglycerol (13-methyl-tetradecanoyl, iso-C15) + Glycerol 3-phosphate => CMP + H+ + Phosphatidylglycerophosphate (13-methyltetradecanoyl, iso-C15)  (cytosol)
   Genes: WP_000976003.1 or SAG0316_RS116605

91. isopentadecanoyl-Phosphatidylglycerophosphate phosphohydrolase, EC 3.1.3.27
   H2O + Phosphatidylglycerophosphate (13-methyltetradecanoyl, iso-C15) => Phosphatidylglycerol (13-methyltetradecanoyl, iso-C15) + phosphate  (cytosol)
   Genes: SAG0316_RS117485

92. isohexadecanoyl-glycerol-3-phosphate O-acyltransferase, EC 2.3.1.15
   Glycerol 3-phosphate + H+ + fa6coa,Iso-C16:0 CoA Isohexadecanoyl-CoA => 1-isohexadecanoyl-sn-glycerol 3-phosphate (14-methyl-pentadecanoyl, iso-C16) + CoA  (cytosol)
   Genes: WP_001901750.1 or (SAG0316_RS113090 and SAG0316_RS118585)

93. isohexadecanoyl-1-acylglycerol-3-phosphate O-acyltransferase, EC 2.3.1.51
   1-isohexadecanoyl-sn-glycerol 3-phosphate (14-methyl-pentadecanoyl, iso-C16) + fa6coa,Iso-C16:0 CoA Isohexadecanoyl-CoA => CoA + H+ + 1,2-diisohexadecanoyl-sn-glycerol 3-phosphate (14-methyl-pentadecanoyl, iso-C16)  (cytosol)
   Genes: SAG0316_RS119595

94. isohexadecanoyl-phosphatidate cytidylyltransferase, EC 2.7.7.41
   CTP + H+ + 1,2-diisohexadecanoyl-sn-glycerol 3-phosphate (14-methyl-pentadecanoyl, iso-C16) => CDP-1,2-diisohexadecanoylglycerol (14-methyl-pentadecanoyl, iso-C16) + Diphosphate  (cytosol)
   Genes: SAG0316_RS114480 or QOR44_RS09075

95. isohexadecanoyl-CDPdiacylglycerolsn-glycerol-3-phosphate 3-phosphatidyltransferase, EC 2.7.8.5
   CDP-1,2-diisohexadecanoylglycerol (14-methyl-pentadecanoyl, iso-C16) + Glycerol 3-phosphate => CMP + H+ + Phosphatidylglycerophosphate (14-methylpentadecanoyl, iso-C16)  (cytosol)
   Genes: WP_000976003.1 or SAG0316_RS116605

96. isohexadecanoyl-Phosphatidylglycerophosphate phosphohydrolase, EC 3.1.3.27
   H2O + Phosphatidylglycerophosphate (14-methylpentadecanoyl, iso-C16) => Phosphatidylglycerol (14-methylpentadecanoyl, iso-C16) + phosphate  (cytosol)
   Genes: SAG0316_RS117485

97. isoheptadecanoyl-glycerol-3-phosphate O-acyltransferase, EC 2.3.1.15
   Glycerol 3-phosphate + fa11coa, Iso-C17:0 CoA Isoheptadecanoyl-CoA => 1-isoheptadecanoyl-sn-glycerol 3-phosphate (15-methyl-hexadecanoyl, iso-C17) + CoA  (cytosol)
   Genes: WP_001901750.1 or (SAG0316_RS113090 and SAG0316_RS118585)

98. isoheptadecanoyl-1-acylglycerol-3-phosphate O-acyltransferase, EC 2.3.1.51
   1-isoheptadecanoyl-sn-glycerol 3-phosphate (15-methyl-hexadecanoyl, iso-C17) + fa11coa, Iso-C17:0 CoA Isoheptadecanoyl-CoA => CoA + 1,2-diisoheptadecanoyl-sn-glycerol 3-phosphate (15-methyl-hexadecanoyl, iso-C17)  (cytosol)
   Genes: SAG0316_RS119595

99. isoheptadecanoyl-phosphatidate cytidylyltransferase, EC 2.7.7.41
   CTP + H+ + 1,2-diisoheptadecanoyl-sn-glycerol 3-phosphate (15-methyl-hexadecanoyl, iso-C17) => CDP-1,2-diisoheptadecanoylglycerol (15-methyl-hexadecanoyl, iso-C17) + Diphosphate  (cytosol)
   Genes: SAG0316_RS114480 or QOR44_RS09075

100. isoheptadecanoyl-CDPdiacylglycerolsn-glycerol-3-phosphate 3-phosphatidyltransferase, EC 2.7.8.5
   CDP-1,2-diisoheptadecanoylglycerol (15-methyl-hexadecanoyl, iso-C17) + Glycerol 3-phosphate => CMP + H+ + Phosphatidylglycerophosphate (15-methyl-hexadecanoyl, iso-C17)  (cytosol)
   Genes: SAG0316_RS116605 or WP_000976003.1

101. isoheptadecanoyl-Phosphatidylglycerophosphate phosphohydrolase, EC 3.1.3.27
   H2O + Phosphatidylglycerophosphate (15-methyl-hexadecanoyl, iso-C17) => Phosphatidylglycerol (15-methyl-hexadecanoyl, iso-C17) + phosphate  (cytosol)
   Genes: SAG0316_RS117485

102. isoheptadecanoyl-CDPdiacylglycerol-serine O-phosphatidyltransferase, EC 2.7.8.8
   CDP-1,2-diisoheptadecanoylglycerol (15-methyl-hexadecanoyl, iso-C17) + L-serine => CMP + H+ + Phosphatidylserine (15-methyl-hexadecanoyl, iso-C17)  (cytosol)

103. isoheptadecanoyl-phosphatidylserine decarboxylase, EC 4.1.1.65
   H+ + Phosphatidylserine (15-methyl-hexadecanoyl, iso-C17) => CO2 + Phosphatidylethanolamine (15-methyl-hexadecanoyl, iso-C17)  (cytosol)

104. isoheptadecanoyl-phosphatidic acid phosphatase, EC 3.1.3.4
   H2O + 1,2-diisoheptadecanoyl-sn-glycerol 3-phosphate (15-methyl-hexadecanoyl, iso-C17) => 1,2-Diisoheptadecanoyl-sn-glycerol + phosphate  (cytosol)

105. isoheptadecanoyl-Diacylglycerol kinase, EC 2.7.1.107
   1,2-Diisoheptadecanoyl-sn-glycerol + ATP => ADP + H+ + 1,2-diisoheptadecanoyl-sn-glycerol 3-phosphate (15-methyl-hexadecanoyl, iso-C17)  (cytosol)
   Genes: WP_000744293.1 or SAG0316_RS112285 or WP_000177413.1 or WP_000833757.1

106. glycerol-3-phosphate cytidylyltransferase, EC 2.7.7.39
   CTP + Glycerol 3-phosphate + H+ => CDPglycerol + Diphosphate  (cytosol)

107. Glycerol-3-Phosphate Dehydrogenase (NAD), EC 1.1.1.94
   Glycerol 3-phosphate + NAD+ <=> Dihydroxyacetone phosphate + H+ + NADH  (cytosol)
   Genes: SAG0316_RS118490 or SAG0316_RS118490

108. glycerol-3-phosphate dehydrogenase (NADP), EC 1.1.1.94
   Glycerol 3-phosphate + NADP+ => Dihydroxyacetone phosphate + H+ + NADPH  (cytosol)
   Genes: SAG0316_RS118490 or SAG0316_RS118490

109. glycerol 3 phosphate oxidase, EC 1.1.3.21
   Glycerol 3-phosphate + O2 => Dihydroxyacetone phosphate + Hydrogen peroxide  (cytosol)
   Genes: SAG0316_RS121565 or glpO

110. apolipoprotein N acyl transferase, EC 2.3.1.-
   Acetyl-CoA + H2O + 2,3,4,5-Tetrahydrodipicolinate <=> N Acetyl L 2 amino 6 oxopimelate + CoA  (cytosol)
   Genes: 1154907.3.699.peg

111. CTP:D-fructose-6-phosphate 1-phosphotransferase
   CTP + D-Fructose 6-phosphate <=> CDP + D-Fructose 1,6-bisphosphate + H+  (cytosol)
   Genes: SAG0316_RS114880

112. diacylglycerol kinase (n-C12:0), EC 2.7.1.107
   1,2-Diacyl-sn-glycerol (didodecanoyl, n-C12:0) + ATP => ADP + H+ + 1,2-didodecanoyl-sn-glycerol 3-phosphate  (cytosol)
   Genes: WP_000177413.1 or WP_000833757.1 or WP_000744293.1 or SAG0316_RS112285

113. diacylglycerol kinase (n-C14:0), EC 2.7.1.107
   1,2-Diacyl-sn-glycerol (ditetradecanoyl, n-C14:0) + ATP => ADP + H+ + 1,2-ditetradecanoyl-sn-glycerol 3-phosphate  (cytosol)
   Genes: WP_000833757.1 or WP_000177413.1 or SAG0316_RS112285 or WP_000744293.1

114. diacylglycerol kinase (n-C14:1), EC 2.7.1.107
   1,2-Diacyl-sn-glycerol (ditetradec-7-enoyl, n-C14:1) + ATP => ADP + H+ + 1,2-ditetradec-7-enoyl-sn-glycerol 3-phosphate  (cytosol)
   Genes: SAG0316_RS112285 or WP_000744293.1 or WP_000833757.1 or WP_000177413.1

115. diacylglycerol kinase (n-C16:0), EC 2.7.1.107
   1,2-Diacyl-sn-glycerol (dihexadecanoyl, n-C16:0) + ATP => ADP + H+ + 1,2-dihexadecanoyl-sn-glycerol 3-phosphate  (cytosol)
   Genes: WP_000833757.1 or WP_000177413.1 or SAG0316_RS112285 or WP_000744293.1

116. diacylglycerol kinase (n-C16:1), EC 2.7.1.107
   1,2-Diacyl-sn-glycerol (dihexadec-9-enoyl, n-C16:1) + ATP => ADP + H+ + 1,2-dihexadec-9-enoyl-sn-glycerol 3-phosphate  (cytosol)
   Genes: WP_000744293.1 or SAG0316_RS112285 or WP_000177413.1 or WP_000833757.1

117. diacylglycerol kinase (n-C18:1), EC 2.7.1.107
   1,2-Diacyl-sn-glycerol (dioctadec-11-enoyl, n-C18:1) + ATP => ADP + H+ + 1,2-dioctadec-11-enoyl-sn-glycerol 3-phosphate  (cytosol)
   Genes: WP_000744293.1 or SAG0316_RS112285 or WP_000177413.1 or WP_000833757.1

118. Ethanolamine-Phosphate Cytidylyltransferase, EC 2.7.7.14
   (2-Aminoethyl)phosphonate + CTP + H+ => CMP-2-aminoethylphosphonate + Diphosphate  (cytosol)
   Genes: SAG0316_RS117730

119. Glycerophosphodiester Phosphodiesterase (Glycerophosphocholine), EC 3.1.4.2, 3.1.4.46
   sn-Glycero-3-phosphocholine + H2O => Choline + Glycerol 3-phosphate + H+  (cytosol)
   Genes: SAG0316_RS114330 or WP_000942628.1

120. Choline dehydrogenase (NADP)
   Choline + NADP+ <=> betaine aldehyde + H+ + NADPH  (cytosol)
   Genes: QOR44_RS07990 or SAG0316_RS119020 or SAG0316_RS119015 or SAG0316_RS117100

121. Choline Kinase, EC 2.7.1.32
   ATP + Choline => ADP + choline phosphate(1-) + H+  (cytosol)
   Genes: WP_000659719.1 or SAG0316_RS112070

122. Glycerophosphodiester phosphodiesterase (Glycerophosphoethanolamine), EC 3.1.4.46
   sn-Glycero-3-phosphoethanolamine + H2O => Ethanolamine + Glycerol 3-phosphate + H+  (cytosol)
   Genes: SAG0316_RS114330 or WP_000942628.1

123. Glycerophosphodiester phosphodiesterase (Glycerophosphoglycerol), EC 3.1.4.46
   Glycerophosphoglycerol + H2O => Glycerol 3-phosphate + Glycerol + H+  (cytosol)
   Genes: WP_000942628.1 or SAG0316_RS114330

124. anteisopentadecanoyl-Diacylglycerol kinase, EC 2.7.1.107
   1,2-Dianteisopentadecanoyl-sn-glycerol + ATP => ADP + H+ + 1,2-dianteisopentadecanoyl-sn-glycerol 3-phosphate (12-methyl-tetradecanoyl, anteiso-C15)  (cytosol)
   Genes: WP_000177413.1 or WP_000833757.1 or WP_000744293.1 or SAG0316_RS112285

125. isohexadecanoyl-Diacylglycerol kinase, EC 2.7.1.107
   1,2-Diisohexadecanoyl-sn-glycerol + ATP => ADP + H+ + 1,2-diisohexadecanoyl-sn-glycerol 3-phosphate (14-methyl-pentadecanoyl, iso-C16)  (cytosol)
   Genes: WP_000177413.1 or WP_000833757.1 or WP_000744293.1 or SAG0316_RS112285

126. isopentadecanoyl-Diacylglycerol kinase, EC 2.7.1.107
   1,2-Diisopentadecanoyl-sn-glycerol + ATP => ADP + H+ + 1,2-diisopentadecanoyl-sn-glycerol 3-phosphate (13-methyl-tetradecanoyl, iso-C15)  (cytosol)
   Genes: SAG0316_RS112285 or WP_000744293.1 or WP_000833757.1 or WP_000177413.1

127. isotetradecanoyl-Diacylglycerol kinase, EC 2.7.1.107
   1,2-Diisotetradecanoyl-sn-glycerol + ATP => ADP + H+ + 1,2-diisotetradecanoyl-sn-glycerol 3-phosphate (12-methyl-tridecanoyl, iso-C14)  (cytosol)
   Genes: WP_000833757.1 or WP_000177413.1 or SAG0316_RS112285 or WP_000744293.1

128. Lysolecithin 2,3-acylmutase
   2-Acyl-Sn-Glycero-3-Phosphocholine <=> lysophosphatidylcholine  (cytosol)
   Genes: glmM or SAG0316_RS115240

129. CTP:N-methylethanolamine-phosphate cytidylyltransferase
   N-methylethanolaminium phosphate(1-) + CTP + H+ <=> CDP-N-methylethanolamine + Diphosphate  (cytosol)
   Genes: WP_001865311.1 or SAG0316_RS119490

130. Phosphoethanolamine Cytidyltransferase, EC 2.7.7.14
   CTP + O-phosphonatoethanaminium(1-) + H+ => CDP-ethanolamine(1-) + Diphosphate  (cytosol)
   Genes: SAG0316_RS117730

131. Alkyl Acylglycerol Phosphoethanolamine Transferase
   1-alkyl 2-acylglycerol + CDP-ethanolamine(1-) + H+ => 1-alkyl 2-acylglycerol 3-phosphoethanolamine + CMP + H2O  (cytosol)
   Genes: mraY or SAG0316_RS121635

Genes: WP_001045399.1, SAG0316_RS118190, SAG0316_RS119595, mraY, SAG0316_RS121635, 1154907.3.699.peg, QOR44_RS07990, SAG0316_RS119020, SAG0316_RS119015, SAG0316_RS117100, WP_000659719.1, SAG0316_RS112070, SAG0316_RS120585, SAG0316_RS114880, WP_000177413.1, WP_000833757.1, WP_000744293.1, SAG0316_RS112285, QOR44_RS09075, SAG0316_RS114480, SAG0316_RS117730, WP_001901750.1, SAG0316_RS113090, SAG0316_RS118585, SAG0316_RS118490, SAG0316_RS121565, glpO, QOR44_RS09470, SAG0316_RS121845, QOR44_RS01865, SAG0316_RS114040, glpK, SAG0316_RS121560, SAG0316_RS114330, WP_000942628.1, glmM, SAG0316_RS115240, WP_001865311.1, SAG0316_RS119490, SAG0316_RS117485, SAG0316_RS116605, WP_000976003.1